A KEGG organism pathway
Organism: Corynebacterium ulcerans 0102 (Prokaryotes > Bacteria > Actinomycetota > Corynebacterium)
Derived from the reference map by orthology, which does not show that the pathway is active here.

## Reaction sequence 1
1. 5-Phospho-alpha-D-ribose 1-diphosphate + L-Glutamine => 5-Phosphoribosylamine. 5-Phosphoribosylamine + Diphosphate + L-Glutamate <=> L-Glutamine + 5-Phospho-alpha-D-ribose 1-diphosphate + H2O (R01072, EC 2.4.2.14). Catalysed by amidophosphoribosyltransferase: purF (CULC0102_1939).
2. 5-Phosphoribosylamine => 5'-Phosphoribosylglycinamide. ATP + 5-Phosphoribosylamine + Glycine <=> ADP + Orthophosphate + 5'-Phosphoribosylglycinamide (R04144, EC 6.3.4.13). Catalysed by phosphoribosylamine---glycine ligase: CULC0102_1955.
3. 5'-Phosphoribosylglycinamide => 5'-Phosphoribosyl-N-formylglycinamide. 10-Formyltetrahydrofolate + 5'-Phosphoribosylglycinamide <=> Tetrahydrofolate + 5'-Phosphoribosyl-N-formylglycinamide (R04325, EC 2.1.2.2). Catalysed by phosphoribosylglycinamide formyltransferase 1: purN (CULC0102_0799). Alternatively: Formate + ATP + 5'-Phosphoribosylglycinamide <=> ADP + Orthophosphate + 5'-Phosphoribosyl-N-formylglycinamide (R06974, EC 6.3.1.21). Catalysed by phosphoribosylglycinamide formyltransferase 2: purT (CULC0102_2060).
4. 5'-Phosphoribosyl-N-formylglycinamide => 2-(Formamido)-N1-(5'-phosphoribosyl)acetamidine. ATP + 5'-Phosphoribosyl-N-formylglycinamide + L-Glutamine + H2O <=> ADP + Orthophosphate + 2-(Formamido)-N1-(5'-phosphoribosyl)acetamidine + L-Glutamate (R04463, EC 6.3.5.3). Catalysed by phosphoribosylformylglycinamidine synthase subunit PurS: purS (CULC0102_1946); phosphoribosylformylglycinamidine synthase subunit PurQ / glutaminase: purQ (CULC0102_1945); phosphoribosylformylglycinamidine synthase subunit PurL: purL (CULC0102_1944).
5. 2-(Formamido)-N1-(5'-phosphoribosyl)acetamidine => Aminoimidazole ribotide. ATP + 2-(Formamido)-N1-(5'-phosphoribosyl)acetamidine <=> ADP + Orthophosphate + Aminoimidazole ribotide (R04208, EC 6.3.3.1). Catalysed by phosphoribosylformylglycinamidine cyclo-ligase: purM (CULC0102_1938).
6. Aminoimidazole ribotide => 5-Carboxyamino-1-(5-phospho-D-ribosyl)imidazole. ATP + Aminoimidazole ribotide + HCO3- <=> ADP + Orthophosphate + 5-Carboxyamino-1-(5-phospho-D-ribosyl)imidazole (R07404, EC 6.3.4.18). Catalysed by 5-(carboxyamino)imidazole ribonucleotide synthase: purK (CULC0102_0651).
7. 5-Carboxyamino-1-(5-phospho-D-ribosyl)imidazole <=> 1-(5-Phospho-D-ribosyl)-5-amino-4-imidazolecarboxylate (R07405, EC 5.4.99.18). Catalysed by 5-(carboxyamino)imidazole ribonucleotide mutase: purE (CULC0102_0652).
8. 1-(5-Phospho-D-ribosyl)-5-amino-4-imidazolecarboxylate <=> 1-(5'-Phosphoribosyl)-5-amino-4-(N-succinocarboxamide)-imidazole. ATP + 1-(5-Phospho-D-ribosyl)-5-amino-4-imidazolecarboxylate + L-Aspartate <=> ADP + Orthophosphate + 1-(5'-Phosphoribosyl)-5-amino-4-(N-succinocarboxamide)-imidazole (R04591, EC 6.3.2.6). Catalysed by phosphoribosylaminoimidazole-succinocarboxamide synthase: purC (CULC0102_1950).
9. 1-(5'-Phosphoribosyl)-5-amino-4-(N-succinocarboxamide)-imidazole <=> 1-(5'-Phosphoribosyl)-5-amino-4-imidazolecarboxamide. 1-(5'-Phosphoribosyl)-5-amino-4-(N-succinocarboxamide)-imidazole <=> Fumarate + 1-(5'-Phosphoribosyl)-5-amino-4-imidazolecarboxamide (R04559, EC 4.3.2.2). Catalysed by adenylosuccinate lyase: purB (CULC0102_1951).
10. 1-(5'-Phosphoribosyl)-5-amino-4-imidazolecarboxamide => 1-(5'-Phosphoribosyl)-5-formamido-4-imidazolecarboxamide. 10-Formyltetrahydrofolate + 1-(5'-Phosphoribosyl)-5-amino-4-imidazolecarboxamide <=> Tetrahydrofolate + 1-(5'-Phosphoribosyl)-5-formamido-4-imidazolecarboxamide (R04560, EC 2.1.2.3). Catalysed by phosphoribosylaminoimidazolecarboxamide formyltransferase / IMP cyclohydrolase: purH (CULC0102_0800).
11. 1-(5'-Phosphoribosyl)-5-formamido-4-imidazolecarboxamide <=> IMP. IMP + H2O <=> 1-(5'-Phosphoribosyl)-5-formamido-4-imidazolecarboxamide (R01127, EC 3.5.4.10). Catalysed by phosphoribosylaminoimidazolecarboxamide formyltransferase / IMP cyclohydrolase: purH.

## Reaction sequence 2
1. IMP => Xanthosine 5'-phosphate. IMP + NAD+ + H2O <=> Xanthosine 5'-phosphate + NADH + H+ (R01130, EC 1.1.1.205). Catalysed by IMP dehydrogenase: guaB (CULC0102_0581), CULC0102_0582.
2. Xanthosine 5'-phosphate => GMP. ATP + Xanthosine 5'-phosphate + Ammonia <=> AMP + Diphosphate + GMP (R01230, EC 6.3.5.2). Catalysed by GMP synthase (glutamine-hydrolysing): guaA (CULC0102_0584), CULC0102_1261. Alternatively: ATP + Xanthosine 5'-phosphate + L-Glutamine + H2O <=> AMP + Diphosphate + GMP + L-Glutamate (R01231, EC 6.3.5.2). Catalysed by GMP synthase (glutamine-hydrolysing): guaA, CULC0102_1261.
3. GMP <=> GDP. ATP + GMP <=> ADP + GDP (R00332, EC 2.7.4.8). Catalysed by guanylate kinase: gmk (CULC0102_1355).
4. GDP <=> GTP. ATP + GDP <=> ADP + GTP (R00330, EC 2.7.4.6). Catalysed by nucleoside-diphosphate kinase: ndk (CULC0102_1806).

## Reaction sequence 3
1. IMP => N6-(1,2-Dicarboxyethyl)-AMP. GTP + IMP + L-Aspartate <=> GDP + Orthophosphate + N6-(1,2-Dicarboxyethyl)-AMP (R01135, EC 6.3.4.4). Catalysed by adenylosuccinate synthase: purA (CULC0102_2075).
2. N6-(1,2-Dicarboxyethyl)-AMP => AMP. N6-(1,2-Dicarboxyethyl)-AMP <=> Fumarate + AMP (R01083, EC 4.3.2.2). Catalysed by adenylosuccinate lyase: purB.
3. AMP <=> ADP. ATP + AMP <=> 2 ADP (R00127, EC 2.7.4.3). Catalysed by adenylate kinase: adk (CULC0102_0479).
4. ADP <=> ATP. ATP + NDP <=> ADP + Nucleoside triphosphate (R00331, EC 2.7.4.6). Catalysed by nucleoside-diphosphate kinase: ndk.

## Reaction sequence 4
1. ADP => dADP. dADP + Thioredoxin disulfide + H2O <=> Thioredoxin + ADP (R02017, EC 1.17.4.1). Catalysed by ribonucleoside-diphosphate reductase alpha chain: nrdE (CULC0102_1890); ribonucleoside-diphosphate reductase beta chain: nrdF1 (CULC0102_1888), nrdF2 (CULC0102_1942).
2. dADP <=> dATP. ATP + dADP <=> ADP + dATP (R01137, EC 2.7.4.6). Catalysed by nucleoside-diphosphate kinase: ndk.
3. New starting compound: GDP => dGDP. dGDP + Thioredoxin disulfide + H2O <=> GDP + Thioredoxin (R02019, EC 1.17.4.1). Catalysed by ribonucleoside-diphosphate reductase alpha chain: nrdE; ribonucleoside-diphosphate reductase beta chain: nrdF1, nrdF2.
4. dGDP <=> dGTP. ATP + dGDP <=> ADP + dGTP (R01857, EC 2.7.4.6). Catalysed by nucleoside-diphosphate kinase: ndk.
5. New starting compound: CDP => dCDP. dCDP + Thioredoxin disulfide + H2O <=> Thioredoxin + CDP (R02024, EC 1.17.4.1). Catalysed by ribonucleoside-diphosphate reductase alpha chain: nrdE; ribonucleoside-diphosphate reductase beta chain: nrdF1, nrdF2.
6. dCDP => dCTP. ATP + dCDP <=> ADP + dCTP (R02326, EC 2.7.4.6). Catalysed by nucleoside-diphosphate kinase: ndk.
7. New starting compound: UDP => dUDP. dUDP + Thioredoxin disulfide + H2O <=> Thioredoxin + UDP (R02018, EC 1.17.4.1). Catalysed by ribonucleoside-diphosphate reductase alpha chain: nrdE; ribonucleoside-diphosphate reductase beta chain: nrdF1, nrdF2.
8. dUDP => dUTP. ATP + dUDP <=> ADP + dUTP (R02331, EC 2.7.4.6). Catalysed by nucleoside-diphosphate kinase: ndk.

## Reaction sequence 5 (genes listed for only part of it)
1. AMP => IMP. Reaction R00181. No gene is listed for this step.
2. IMP => Inosine. IMP + H2O <=> Inosine + Orthophosphate (R01126, EC 3.1.3.5). Catalysed by 5'-nucleotidase: nagD (CULC0102_1721).
3. From the substrate of step 1: AMP => Adenosine. AMP + H2O <=> Adenosine + Orthophosphate (R00183, EC 3.1.3.5). Catalysed by 5'-nucleotidase: nagD.
4. Adenosine => Inosine. Adenosine + H2O <=> Inosine + Ammonia (R01560, EC 3.5.4.4). Catalysed by adenosine deaminase: CULC0102_0622; purine-nucleoside/S-methyl-5'-thioadenosine phosphorylase / adenosine deaminase: CULC0102_1626.
5. Inosine <=> Hypoxanthine. Inosine + Orthophosphate <=> Hypoxanthine + alpha-D-Ribose 1-phosphate (R01863, EC 2.4.2.1). Catalysed by purine-nucleoside phosphorylase: deoD (CULC0102_0250); purine-nucleoside/S-methyl-5'-thioadenosine phosphorylase / adenosine deaminase: CULC0102_1626.
6. Hypoxanthine => Xanthine. Reaction R01768 or R01769. No gene is listed for this step.
7. Xanthine => Urate. Reaction R02103 or R02107. No gene is listed for this step.

## Reaction sequence 6 (genes listed for only part of it)
1. GMP => Guanosine. GMP + H2O <=> Guanosine + Orthophosphate (R01227, EC 3.1.3.5). Catalysed by 5'-nucleotidase: nagD.
2. Guanosine <=> Guanine. Guanosine + Orthophosphate <=> Guanine + alpha-D-Ribose 1-phosphate (R02147, EC 2.4.2.1). Catalysed by purine-nucleoside phosphorylase: deoD; purine-nucleoside/S-methyl-5'-thioadenosine phosphorylase / adenosine deaminase: CULC0102_1626.
3. Guanine => Xanthine. Reaction R01676. No gene is listed for this step.
4. Xanthine => Urate. Reaction R02103 or R02107. No gene is listed for this step.

## Further reactions
  D-Ribose 5-phosphate => 5-Phospho-alpha-D-ribose 1-diphosphate. ATP + D-Ribose 5-phosphate <=> AMP + 5-Phospho-alpha-D-ribose 1-diphosphate (R01049, EC 2.7.6.1). Catalysed by ribose-phosphate pyrophosphokinase: prsA (CULC0102_0859).
  1-(5'-Phosphoribosyl)-5-amino-4-imidazolecarboxamide <=> 5-Amino-4-imidazolecarboxyamide. 1-(5'-Phosphoribosyl)-5-amino-4-imidazolecarboxamide + Diphosphate <=> 5-Amino-4-imidazolecarboxyamide + 5-Phospho-alpha-D-ribose 1-diphosphate (R04378, EC 2.4.2.7). Catalysed by adenine phosphoribosyltransferase: apt (CULC0102_1394).
  AMP => Adenine. AMP + H2O <=> Adenine + D-Ribose 5-phosphate (R00182, EC 3.2.2.4). Catalysed by AMP nucleosidase: amn (CULC0102_0086).
  Hypoxanthine => IMP. IMP + Diphosphate <=> Hypoxanthine + 5-Phospho-alpha-D-ribose 1-diphosphate (R01132, EC 2.4.2.8). Catalysed by hypoxanthine phosphoribosyltransferase: hpt (CULC0102_2015).
  Adenine <=> Deoxyadenosine. Deoxyadenosine + Orthophosphate <=> Adenine + 2-Deoxy-D-ribose 1-phosphate (R02557, EC 2.4.2.1). Catalysed by purine-nucleoside phosphorylase: deoD.
  dAMP <=> dADP. ATP + dAMP <=> ADP + dADP (R01547, EC 2.7.4.3). Catalysed by adenylate kinase: adk.
  dAMP <=> Deoxyadenosine. dAMP + H2O <=> Deoxyadenosine + Orthophosphate (R02088, EC 3.1.3.5). Catalysed by 5'-nucleotidase: nagD.
  Deoxyadenosine => Deoxyinosine. Deoxyadenosine + H2O <=> Deoxyinosine + Ammonia (R02556, EC 3.5.4.4). Catalysed by adenosine deaminase: CULC0102_0622.
  Deoxyinosine <=> Hypoxanthine. Deoxyinosine + Orthophosphate <=> Hypoxanthine + 2-Deoxy-D-ribose 1-phosphate (R02748, EC 2.4.2.1). Catalysed by purine-nucleoside phosphorylase: deoD.
  AMP <=> Adenine. AMP + Diphosphate <=> Adenine + 5-Phospho-alpha-D-ribose 1-diphosphate (R00190, EC 2.4.2.7). Catalysed by adenine phosphoribosyltransferase: apt.
  Inosine => Hypoxanthine. Inosine + H2O <=> Hypoxanthine + D-Ribose (R01770, EC 3.2.2.2). Catalysed by inosine/uridine nucleosidase: iunH1 (CULC0102_1992).
  Adenosine <=> Adenine. Adenosine + Orthophosphate <=> Adenine + alpha-D-Ribose 1-phosphate (R01561, EC 2.4.2.1). Catalysed by purine-nucleoside phosphorylase: deoD; purine-nucleoside/S-methyl-5'-thioadenosine phosphorylase / adenosine deaminase: CULC0102_1626.
  Xanthine => Xanthosine 5'-phosphate. Xanthosine 5'-phosphate + Diphosphate <=> Xanthine + 5-Phospho-alpha-D-ribose 1-diphosphate (R02142, EC 2.4.2.8). Catalysed by hypoxanthine phosphoribosyltransferase: hpt.
  Xanthosine 5'-phosphate => Xanthosine. Xanthosine 5'-phosphate + H2O <=> Xanthosine + Orthophosphate (R02719, EC 3.1.3.5). Catalysed by 5'-nucleotidase: nagD.
  Xanthosine <=> Xanthine. Xanthosine + Orthophosphate <=> Xanthine + alpha-D-Ribose 1-phosphate (R02297, EC 2.4.2.1). Catalysed by purine-nucleoside phosphorylase: deoD.
  Urea => HCO3- + Ammonia. Urea + 2 H2O <=> HCO3- + 2 Ammonia (R13420, EC 3.5.1.5). Catalysed by urease subunit alpha: ureC (CULC0102_2142); urease subunit beta: ureB (CULC0102_2143); urease subunit gamma: ureA (CULC0102_2144).
  ADP => P1,P4-Bis(5'-adenosyl)tetraphosphate. ADP + ATP <=> Orthophosphate + P1,P4-Bis(5'-adenosyl)tetraphosphate (R00126, EC 2.7.7.53). Catalysed by ATP adenylyltransferase: CULC0102_1412.
  ATP => 3',5'-Cyclic AMP. ATP <=> 3',5'-Cyclic AMP + Diphosphate (R00089, EC 4.6.1.1). Catalysed by adenylate cyclase: cya (CULC0102_0320).
  ATP => dATP. ATP + Formate <=> dATP + CO2 + H2O (R11634, EC 1.1.98.6). Catalysed by ribonucleoside-triphosphate reductase (formate): nrdD (CULC0102_0426).
  GMP => IMP. IMP + Ammonia + NADP+ <=> GMP + NADPH + H+ (R01134, EC 1.7.1.7). Catalysed by GMP reductase: CULC0102_1692.
  Guanine => GMP. GMP + Diphosphate <=> Guanine + 5-Phospho-alpha-D-ribose 1-diphosphate (R01229, EC 2.4.2.8). Catalysed by hypoxanthine phosphoribosyltransferase: hpt.
  dGTP => dGMP. dGTP + H2O <=> dGMP + Diphosphate (R01855, EC 3.6.1.-). Catalysed by XTP/dITP diphosphohydrolase: CULC0102_1870.
  dGMP <=> Deoxyguanosine. dGMP + H2O <=> Deoxyguanosine + Orthophosphate (R01968, EC 3.1.3.5). Catalysed by 5'-nucleotidase: nagD.
  dGMP <=> dGDP. ATP + dGMP <=> ADP + dGDP (R02090, EC 2.7.4.8). Catalysed by guanylate kinase: gmk.
  N6-Succino-2-amino-2'-deoxyadenylate => dZMP. N6-Succino-2-amino-2'-deoxyadenylate <=> dZMP + Fumarate (R12851, EC 4.3.2.2). Catalysed by adenylosuccinate lyase: purB.
  dZMP => dZDP. dZMP + ATP <=> dZDP + ADP (R12852, EC 2.7.4.8). Catalysed by guanylate kinase: gmk.
  dZDP => dZTP. dZDP + ATP <=> dZTP + ADP (R12853, EC 2.7.4.6). Catalysed by nucleoside-diphosphate kinase: ndk.
  Deoxyguanosine <=> Guanine. Deoxyguanosine + Orthophosphate <=> Guanine + 2-Deoxy-D-ribose 1-phosphate (R01969, EC 2.4.2.1). Catalysed by purine-nucleoside phosphorylase: deoD.
  dGTP => Deoxyguanosine. dGTP + H2O <=> Deoxyguanosine + Triphosphate (R01856, EC 3.1.5.1). Catalysed by dGTPase: CULC0102_1731.
  GTP => Guanosine 3'-diphosphate 5'-triphosphate. ATP + GTP <=> AMP + Guanosine 3'-diphosphate 5'-triphosphate (R00429, EC 2.7.6.5). Catalysed by GTP diphosphokinase / guanosine-3',5'-bis(diphosphate) 3'-diphosphatase: rel (CULC0102_1393).
  Guanosine 3'-diphosphate 5'-triphosphate <=> Guanosine 3',5'-bis(diphosphate). Guanosine 3'-diphosphate 5'-triphosphate + H2O <=> Guanosine 3',5'-bis(diphosphate) + Orthophosphate (R03409, EC 3.6.1.11, 3.6.1.40). Catalysed by exopolyphosphatase / guanosine-5'-triphosphate,3'-diphosphate pyrophosphatase: CULC0102_0355, CULC0102_0871.
  Guanosine 3',5'-bis(diphosphate) <=> GDP. Guanosine 3',5'-bis(diphosphate) + H2O <=> GDP + Diphosphate (R00336, EC 3.1.7.2). Catalysed by GTP diphosphokinase / guanosine-3',5'-bis(diphosphate) 3'-diphosphatase: rel.
  GTP => 3',5'-Cyclic GMP. GTP <=> 3',5'-Cyclic GMP + Diphosphate (R00434, EC 4.6.1.1). Catalysed by adenylate cyclase: cya.
  GTP => dGTP. GTP + Formate <=> dGTP + CO2 + H2O (R11633, EC 1.1.98.6). Catalysed by ribonucleoside-triphosphate reductase (formate): nrdD.
  IDP <=> ITP. ATP + IDP <=> ADP + ITP (R00722, EC 2.7.4.6). Catalysed by nucleoside-diphosphate kinase: ndk.
  ITP => IMP. ITP + H2O <=> IMP + Diphosphate (R00720, EC 3.6.1.66). Catalysed by XTP/dITP diphosphohydrolase: CULC0102_1870.
  alpha-D-Ribose 1-phosphate <=> D-Ribose 5-phosphate (R01057, EC 5.4.2.2). Catalysed by phosphoglucomutase: pgm (CULC0102_1907).
  XTP => Xanthosine 5'-phosphate. XTP + H2O <=> Xanthosine 5'-phosphate + Diphosphate (R02720, EC 3.6.1.66). Catalysed by XTP/dITP diphosphohydrolase: CULC0102_1870.
  dIDP <=> dITP. ATP + dIDP <=> ADP + dITP (R03530, EC 2.7.4.6). Catalysed by nucleoside-diphosphate kinase: ndk.
  dITP => 2'-Deoxyinosine 5'-phosphate. dITP + H2O <=> 2'-Deoxyinosine 5'-phosphate + Diphosphate (R03531, EC 3.6.1.66). Catalysed by XTP/dITP diphosphohydrolase: CULC0102_1870.
  Adenylyl sulfate => P1,P4-Bis(5'-adenosyl)tetraphosphate. Adenylyl sulfate + ATP <=> Sulfate + P1,P4-Bis(5'-adenosyl)tetraphosphate (R01618, EC 2.7.7.53). Catalysed by ATP adenylyltransferase: CULC0102_1412.

The pathway described above: Purine metabolism - Corynebacterium ulcerans 0102
KEGG pathway cue00230
Class: Metabolism > Nucleotide metabolism

## Modules complete in this genome
  De novo purine biosynthesis, PRPP + glutamine => IMP (M00048)
  Adenine ribonucleotide biosynthesis, IMP => ADP,ATP (M00049)
  Guanine ribonucleotide biosynthesis, IMP => GDP,GTP (M00050)
  Deoxyribonucleotide biosynthesis, ADP/GDP/CDP/UDP => dATP/dGTP/dCTP/dUTP (M00053)
  PRPP biosynthesis, ribose-5P => PRPP (M00005)
